Microbial metabolism in diverse environments - Rickettsia bellii OSU 85-389
KEGG pathway rbo01120
Organism: Rickettsia bellii OSU 85-389 (Prokaryotes > Bacteria > Alphaproteobacteria > Rickettsia)
Projected from a reference pathway through KEGG orthologs, so not all of it need apply to this organism.
Class: Pathway map

Phosphate acetyltransferase-acetate kinase pathway, acetyl-CoA => acetate (module M00579, complete in this genome)
Step 1: Acetyl-CoA <=> Acetyl phosphate. Acetyl-CoA + Orthophosphate <=> CoA + Acetyl phosphate (R00230, EC 2.3.1.8). Catalysed by phosphate acetyltransferase: A1I_01120.
Step 2: Acetyl phosphate <=> Acetate. ATP + Acetate <=> ADP + Acetyl phosphate (R00315, EC 2.7.2.1). Catalysed by acetate kinase: A1I_01125.

CAM (Crassulacean acid metabolism), light (module M00169, complete in this genome)
Step 1: (S)-Malate <=> Pyruvate + CO2. (S)-Malate + NADP+ <=> Pyruvate + CO2 + NADPH + H+ (R00216, EC 1.1.1.40). Catalysed by malate dehydrogenase (oxaloacetate-decarboxylating)(NADP+): A1I_02555.
Step 2: Pyruvate <=> Phosphoenolpyruvate. ATP + Pyruvate + Orthophosphate <=> AMP + Phosphoenolpyruvate + Diphosphate (R00206, EC 2.7.9.1). Catalysed by pyruvate, orthophosphate dikinase: A1I_01250.

Reductive citrate cycle (Arnon-Buchanan cycle) (module M00173, partly present)
Step 1: Acetyl-CoA <=> Pyruvate. Reaction R01196 or R10866. No gene is listed for this step.
Step 2: Pyruvate <=> Phosphoenolpyruvate. Reaction R00206 (A1I_01250), as in step 2 of module M00169.
Step 3: Phosphoenolpyruvate <=> Oxaloacetate. Reaction R00345. No gene is listed for this step.
Step 4: Oxaloacetate <=> (S)-Malate. (S)-Malate + NAD+ <=> Oxaloacetate + NADH + H+ (R00342, EC 1.1.1.37). Catalysed by malate dehydrogenase: A1I_04320.
Step 5: (S)-Malate <=> Fumarate. (S)-Malate <=> Fumarate + H2O (R01082, EC 4.2.1.2). Catalysed by fumarate hydratase, class II: fumC (A1I_02010).
Step 6: Fumarate <=> Succinate. Quinone + Succinate <=> Hydroquinone + Fumarate (R02164, EC 1.3.5.1). Catalysed by succinate dehydrogenase flavoprotein subunit: sdhA (A1I_01460); succinate dehydrogenase iron-sulfur subunit: sdhB (A1I_07725); succinate dehydrogenase cytochrome b subunit: A1I_01440; succinate dehydrogenase membrane anchor subunit: A1I_01445.
Step 7: Succinate <=> Succinyl-CoA. ATP + Succinate + CoA <=> ADP + Orthophosphate + Succinyl-CoA (R00405, EC 6.2.1.5). Catalysed by succinyl-CoA synthetase alpha subunit: A1I_01110; succinyl-CoA synthetase beta subunit: sucC (A1I_01105).
Step 8: Succinyl-CoA <=> 2-Oxoglutarate. Reaction R01197. No gene is listed for this step.
Step 9: 2-Oxoglutarate <=> Isocitrate. Isocitrate + NADP+ <=> 2-Oxoglutarate + CO2 + NADPH + H+ (R00267, EC 1.1.1.42). Catalysed by isocitrate dehydrogenase: A1I_06360.
Step 10: Isocitrate <=> cis-Aconitate. Isocitrate <=> cis-Aconitate + H2O (R01900, EC 4.2.1.3). Catalysed by aconitate hydratase: A1I_07445.
Step 11: cis-Aconitate <=> Citrate. Citrate <=> cis-Aconitate + H2O (R01325, EC 4.2.1.3). Catalysed by aconitate hydratase: A1I_07445.
Step 12: Citrate <=> (3S)-Citryl-CoA. Reaction R01322. No gene is listed for this step.
Step 13: (3S)-Citryl-CoA <=> Oxaloacetate + Acetyl-CoA. Reaction R00354. No gene is listed for this step.

Further reactions
Propanoyl-CoA <=> (S)-Methylmalonyl-CoA. ATP + Propanoyl-CoA + HCO3- <=> ADP + Orthophosphate + (S)-Methylmalonyl-CoA (R01859, EC 6.4.1.3). Catalysed by propionyl-CoA carboxylase alpha subunit: A1I_05330; propionyl-CoA carboxylase beta subunit: A1I_05340.
Acetoacetyl-CoA <=> Acetyl-CoA. 2 Acetyl-CoA <=> CoA + Acetoacetyl-CoA (R00238, EC 2.3.1.9). Catalysed by acetyl-CoA C-acetyltransferase: A1I_07215.
Acetoacetyl-CoA <=> (R)-3-Hydroxybutanoyl-CoA. (R)-3-Hydroxybutanoyl-CoA + NADP+ <=> Acetoacetyl-CoA + NADPH + H+ (R01977, EC 1.1.1.36). Catalysed by acetoacetyl-CoA reductase: A1I_07605.
Oxaloacetate + Acetyl-CoA <=> Citrate. Citrate + CoA <=> Acetyl-CoA + H2O + Oxaloacetate (R00351, EC 2.3.3.1). Catalysed by citrate synthase: gltA (A1I_00225).
Isocitrate <=> Oxalosuccinate. Isocitrate + NADP+ <=> Oxalosuccinate + NADPH + H+ (R01899, EC 1.1.1.42). Catalysed by isocitrate dehydrogenase: A1I_06360.
Oxalosuccinate <=> 2-Oxoglutarate. Oxalosuccinate <=> 2-Oxoglutarate + CO2 (R00268, EC 1.1.1.42). Catalysed by isocitrate dehydrogenase: A1I_06360.
D-Ribose 5-phosphate <=> D-Ribulose 5-phosphate (R01056, EC 5.3.1.6). Catalysed by ribose 5-phosphate isomerase B: A1I_06400.
5-Oxopentanoate <=> Glutarate. 5-Oxopentanoate + NAD+ + H2O <=> Glutarate + NADH + H+ (R02401, EC 1.2.1.20). Catalysed by succinate-semialdehyde dehydrogenase / glutarate-semialdehyde dehydrogenase: A1I_06100.
Glycine <=> L-Serine. 5,10-Methylenetetrahydrofolate + Glycine + H2O <=> Tetrahydrofolate + L-Serine (R00945, EC 2.1.2.1). Catalysed by glycine hydroxymethyltransferase: glyA (A1I_00320).
10-Formyltetrahydrofolate <=> 5,10-Methenyltetrahydrofolate. 5,10-Methenyltetrahydrofolate + H2O <=> 10-Formyltetrahydrofolate + H+ (R01655, EC 3.5.4.9). Catalysed by methylenetetrahydrofolate dehydrogenase (NADP+) / methenyltetrahydrofolate cyclohydrolase: A1I_03740.
5,10-Methenyltetrahydrofolate <=> 5,10-Methylenetetrahydrofolate. 5,10-Methylenetetrahydrofolate + NADP+ <=> 5,10-Methenyltetrahydrofolate + NADPH (R01220, EC 1.5.1.5). Catalysed by methylenetetrahydrofolate dehydrogenase (NADP+) / methenyltetrahydrofolate cyclohydrolase: A1I_03740.
(2R)-3-Sulfolactate <=> 3-Sulfopyruvate. (2R)-3-Sulfolactate + NAD+ <=> 3-Sulfopyruvate + NADH + H+ (R07136, EC 1.1.1.37). Catalysed by malate dehydrogenase: A1I_04320.
L-Aspartate <=> 4-Phospho-L-aspartate. ATP + L-Aspartate <=> ADP + 4-Phospho-L-aspartate (R00480, EC 2.7.2.4). Catalysed by aspartate kinase: A1I_07820.
4-Phospho-L-aspartate <=> L-Aspartate 4-semialdehyde. L-Aspartate 4-semialdehyde + Orthophosphate + NADP+ <=> 4-Phospho-L-aspartate + NADPH + H+ (R02291, EC 1.2.1.11). Catalysed by aspartate-semialdehyde dehydrogenase: A1I_05230.
(Z)-But-2-ene-1,2,3-tricarboxylate <=> (2S,3R)-3-Hydroxybutane-1,2,3-tricarboxylate. (2S,3R)-3-Hydroxybutane-1,2,3-tricarboxylate <=> (Z)-But-2-ene-1,2,3-tricarboxylate + H2O (R04425, EC 4.2.1.99). Catalysed by aconitate hydratase A / 2-methylisocitrate dehydratase: A1I_07445.
Pyruvate <=> Acetyl-CoA. Pyruvate + CoA + NAD+ <=> Acetyl-CoA + CO2 + NADH + H+ (R00209, EC 1.2.1.104). Catalysed by pyruvate dehydrogenase E1 component subunit alpha: A1I_06505; pyruvate dehydrogenase E1 component subunit beta: A1I_06500; dihydrolipoyl dehydrogenase: A1I_03305, A1I_07480; pyruvate dehydrogenase E2 component (dihydrolipoyllysine-residue acetyltransferase): A1I_06305.
Succinate semialdehyde <=> Succinate. Succinate semialdehyde + NAD+ + H2O <=> Succinate + NADH + H+ (R00713, EC 1.2.1.16). Catalysed by succinate-semialdehyde dehydrogenase / glutarate-semialdehyde dehydrogenase: A1I_06100.
Succinate semialdehyde <=> Succinate. Succinate semialdehyde + NADP+ + H2O <=> Succinate + NADPH + H+ (R00714, EC 1.2.1.16, 1.2.1.79). Catalysed by succinate-semialdehyde dehydrogenase / glutarate-semialdehyde dehydrogenase: A1I_06100.
L-Glutamate <=> 2-Oxoglutarate. L-Glutamate + NAD+ + H2O <=> 2-Oxoglutarate + Ammonia + NADH + H+ (R00243, EC 1.4.1.2). Catalysed by glutamate dehydrogenase: A1I_00710.
2-Oxoglutarate <=> Succinyl-CoA. 2-Oxoglutarate + CoA + NAD+ <=> Succinyl-CoA + CO2 + NADH + H+ (R08549, EC 1.2.1.105). Catalysed by 2-oxoglutarate dehydrogenase E1 component: kgd (A1I_01830); dihydrolipoyl dehydrogenase: A1I_03305, A1I_07480; 2-oxoglutarate dehydrogenase E2 component (dihydrolipoamide succinyltransferase): A1I_01835.
L-Glutamate <=> L-Glutamyl-tRNA(Glu). tRNA(Glu) + L-Glutamate + ATP <=> L-Glutamyl-tRNA(Glu) + Diphosphate + AMP (R05578, EC 6.1.1.17). Catalysed by glutamyl-tRNA synthetase: gltX (A1I_04650), gltX (A1I_05405).
5-Aminolevulinate <=> Porphobilinogen. 2 5-Aminolevulinate <=> Porphobilinogen + 2 H2O (R00036, EC 4.2.1.24). Catalysed by porphobilinogen synthase: A1I_04065.
Porphobilinogen <=> Hydroxymethylbilane. 4 Porphobilinogen + H2O <=> Hydroxymethylbilane + 4 Ammonia (R00084, EC 2.5.1.61). Catalysed by hydroxymethylbilane synthase: hemC (A1I_06040).
D-Ribose 5-phosphate <=> 5-Phospho-alpha-D-ribose 1-diphosphate. ATP + D-Ribose 5-phosphate <=> AMP + 5-Phospho-alpha-D-ribose 1-diphosphate (R01049, EC 2.7.6.1). Catalysed by ribose-phosphate pyrophosphokinase: A1I_00860.
L-Serine <=> 5,10-Methylenetetrahydromethanopterin. L-Serine + 5,6,7,8-Tetrahydromethanopterin <=> 5,10-Methylenetetrahydromethanopterin + Glycine + H2O (R09099, EC 2.1.2.1). Catalysed by glycine hydroxymethyltransferase: glyA.
4-Hydroxybenzoate <=> Phenol. 4-Hydroxybenzoate <=> Phenol + CO2 (R01238, EC 4.1.1.61). Catalysed by flavin prenyltransferase: A1I_04035.
L-Aspartate 4-semialdehyde <=> (2S,4S)-4-Hydroxy-2,3,4,5-tetrahydrodipicolinate. L-Aspartate 4-semialdehyde + Pyruvate <=> (2S,4S)-4-Hydroxy-2,3,4,5-tetrahydrodipicolinate + H2O (R10147, EC 4.3.3.7). Catalysed by 4-hydroxy-tetrahydrodipicolinate synthase: A1I_04805.
Ammonia <=> L-Glutamine. ATP + L-Glutamate + Ammonia <=> ADP + Orthophosphate + L-Glutamine (R00253, EC 6.3.1.2). Catalysed by glutamine synthetase: A1I_04475.
3'-Phosphoadenylyl sulfate <=> Adenylyl sulfate. 3'-Phosphoadenylyl sulfate + H2O <=> Adenylyl sulfate + Orthophosphate (R00508, EC 3.1.3.7). Catalysed by 3'(2'), 5'-bisphosphate nucleotidase: A1I_04350.
UDP-glucose <=> UDP-glucuronate. UDP-glucose + H2O + 2 NAD+ <=> UDP-glucuronate + 2 NADH + 2 H+ (R00286, EC 1.1.1.22). Catalysed by UDPglucose 6-dehydrogenase: A1I_07570.
N-Succinyl-LL-2,6-diaminoheptanedioate <=> LL-2,6-Diaminoheptanedioate. N-Succinyl-LL-2,6-diaminoheptanedioate + H2O <=> Succinate + LL-2,6-Diaminoheptanedioate (R02734, EC 3.5.1.18). Catalysed by succinyl-diaminopimelate desuccinylase: A1I_07900.
LL-2,6-Diaminoheptanedioate <=> meso-2,6-Diaminoheptanedioate (R02735, EC 5.1.1.7). Catalysed by diaminopimelate epimerase: dapF (A1I_04280).
D-Allose 6-phosphate <=> D-Allulose 6-phosphate (R09030, EC 5.3.1.6). Catalysed by ribose 5-phosphate isomerase B: A1I_06400.
2,3,4,5-Tetrahydrodipicolinate <=> (2S,4S)-4-Hydroxy-2,3,4,5-tetrahydrodipicolinate. 2,3,4,5-Tetrahydrodipicolinate + NAD+ + H2O <=> (2S,4S)-4-Hydroxy-2,3,4,5-tetrahydrodipicolinate + NADH + H+ (R04198, EC 1.17.1.8). Catalysed by 4-hydroxy-tetrahydrodipicolinate reductase: A1I_01615.
2,3,4,5-Tetrahydrodipicolinate <=> (2S,4S)-4-Hydroxy-2,3,4,5-tetrahydrodipicolinate. 2,3,4,5-Tetrahydrodipicolinate + NADP+ + H2O <=> (2S,4S)-4-Hydroxy-2,3,4,5-tetrahydrodipicolinate + NADPH + H+ (R04199, EC 1.17.1.8). Catalysed by 4-hydroxy-tetrahydrodipicolinate reductase: A1I_01615.

Other genes on the map
A1I_02955: Ferredoxin [K04755]

Modules complete in this genome
Phosphate acetyltransferase-acetate kinase pathway, acetyl-CoA => acetate (M00579)
CAM (Crassulacean acid metabolism), light (M00169)
